Adenine and Adenosine Salvage III (SMP0646438, PW686783)

Organism: Neisseria gonorrhoeae NCCP11945
Category: Metabolite Pathway / Metabolic
Propagated by homology from SMP0002084

Description
Adenosine is first incorporated into the cytosol through either a nupG or a nupC transporter. Once in the cytosol, adenosine is degraded into adenine by reacting with a water and a adenosine nucleosidase, releasing a D-ribofuranose and a adenine. The adenine then reacts with a PRPP through a adenine phosphoribosyltransferase resulting in the release of a pyrophosphate and an AMP . The AMP in turn reacts with a water molecule through a AMP nucleosidase resulting in the release of a D-ribofuranose 5-phosphate and a adenine.